Path2Models BMID000000141335: Sulfur metabolism
Organism: Lactobacillus reuteri (strain JCM 1112)
4 reactions and 6 genes.
The model assigns no subsystems; reactions are grouped by the KEGG pathway of their KEGG reaction, so a group may be only a fragment of its pathway. Arrows are two-way because the pipeline did not curate directions.

1. O3-acetyl-L-serine:hydrogen-sulfide 2-amino-2-carboxyethyltransferase, EC 2.5.1.47, 2.5.1.49, 2.5.1.65, 4.2.99.8
   acetate + L-cysteine zwitterion <=> O-acetyl-L-serine zwitterion + hydrogen sulfide  (intracellular)
   Genes: LAR_1459 or LAR_1677 or MetaCyc_GHNR_1540_MONOMER or MetaCyc_GHNR_1758_MONOMER

2. acetyl-CoA:L-serine O-acetyltransferase, EC 2.3.1.30
   CoA + O-acetyl-L-serine zwitterion <=> acetyl-CoA(4-) + L-serine  (intracellular)

3. Succinyl-CoA:L-homoserine O-succinyltransferase, EC 2.3.1.46
   CoA + O-succinyl-L-homoserinate(1-) <=> L-homoserine zwitterion + succinyl-CoA(5-)  (intracellular)
   Genes: LAR_1676

4. adenosine 3',5'-bisphosphate,sulfite:oxidized-thioredoxin oxidoreductase (3'-phosphoadenosine-5'-phosphosulfate -forming), EC 1.8.4.8
   H(+) + thioredoxin disulfide + adenosine 3',5'-bisphosphate + HSO(3)(-) <=> thioredoxin + 3'-phosphoadenosine-5'-phosphosulfate  (intracellular)
   Genes: LAR_0782

Genes: LAR_1459, LAR_1677, MetaCyc_GHNR_1540_MONOMER, MetaCyc_GHNR_1758_MONOMER, LAR_1676, LAR_0782